457412.0 (lanl/friendlyNets): Reactions with no subsystem (part 1 of 2)
Organism: Ruminococcus sp. 5_1_39BFAA
248 reactions and 211 genes.

- fa6 + ATP + CoA => AMP + fa6coa + PPi in the cytosol. FACOAL160(ISO) (EC 6.2.1.3), encoded by EES76357.1 or EES75419.2.
- => DNA replication in the cytosol. DNA replication, encoded by EES77100.1 or (EES77092.1 and EES75593.1 and (EES76475.1 or EES75654.1) and EES75769.1 and (EES77929.1 or EES76118.1 or EES78594.1) and EES77734.1 and EES75572.1 and EES75682.1 and EES76625.1 and EES76883.1 and EES75571.1 and EES77735.1 and EES75592.1 and EQM98803.1 and EES75576.1 and EES76106.1) or EES75887.1.
- 0.00719528 Mn2+ + 0.0251172 Phosphatidylglycerol dioctadecanoyl + 0.00309563 Stearoyllipoteichoic acid (n=24), linked, unsubstituted + 0.00309563 Stearoyllipoteichoic acid (n=24), linked, glucose substituted + 0.0251172 Stearoylcardiolipin (B. subtilis) + 0.00309563 Stearoyllipoteichoic acid (n=24), linked, N-acetyl-D-glucosamine + 0.00309563 tcam + 0.00309563 Stearoyllipoteichoic acid (n=24), linked, D-alanine substituted + 0.0116907 dGTP + 0.00719528 S-Adenosyl-L-methionine + 0.409331 Glycine + 0.176189 L-Phenylalanine + RNA transcription + Protein biosynthesis + 0.00719528 Siroheme + 0.161028 L-Proline + 0.00719528 Calomide + 0.00719528 Tetrahydrofolate + 0.00719528 FAD + 0.0544956 L-Tryptophan + 0.0151845 TTP + 0.0424026 GTP + 0.00309563 glycerol teichoic acid (n=45), linked, unsubstituted + 0.11104 L-Tyrosine + 0.186842 L-Threonine + 0.267561 L-Alanine + 0.00719528 Sulfate + 0.0261242 CTP + 0.261005 L-Glutamine + 0.0251172 phosphatidylethanolamine dioctadecanoyl + 41.2914 ATP + 0.00719528 NADP + 0.056954 L-Cysteine + 0.00719528 Fe2+ + 0.00719528 BIOT + 0.193398 L-Arginine + 0.00719528 Heme + 0.00719528 Putrescine + 0.34746 L-Leucine + 0.00719528 UDP-N-acetylglucosamine + 0.00719528 CoA + 0.00719528 ACP + 0.00719528 Spermidine + 0.148326 L-Aspartate + 0.00719528 TPP + 0.00309563 glycerol teichoic acid (n=45), linked, D-ala substituted + 0.00719528 Mg + 0.00309563 Bactoprenyl diphosphate + 0.00719528 NAD + DNA replication + 0.261005 L-Glutamate + 0.00309563 Peptidoglycan polymer (n subunits) + 0.0151845 dATP + 0.00719528 FMN + 0.00719528 Ca2+ + 0.00719528 K+ + 0.216753 L-Serine + 0.00719528 GSH + 0.00719528 Zn2+ + 0.00719528 Menaquinone 8 + 0.307716 L-Valine + 0.148326 L-Asparagine + 41.257 H+ + 0.0819482 L-Histidine + 0.113498 L-Methionine + 0.00719528 Cl- + 0.0116907 dCTP + 0.00719528 Riboflavin + 0.270429 L-Isoleucine + 0.0282247 UTP + 0.00719528 5-Methyltetrahydrofolate + 0.00719528 fe3 + 0.323695 L-Lysine + 0.00719528 10-Formyltetrahydrofolate + 0.00309563 glycerol teichoic acid (n=45), linked, glucose substituted + 0.00719528 Ubiquinone-8 + 0.00719528 Co2+ + 0.00719528 Cu2+ + 0.00719528 Pyridoxal phosphate + 0.00719528 2-Demethylmenaquinone 8 => 0.00719528 apo-ACP + Biomass + 0.00719528 Cobinamide + 41.2498 Phosphate + 0.00719528 Dimethylbenzimidazole + 41.257 ADP + 0.0123825 Peptidoglycan polymer (n-1 subunits) + 45.354 H2O + 0.184897 PPi in the cytosol. biomass, no gene assigned.
- Prenol-45n teichoic acid-glucose substituted + Peptidoglycan polymer (n-1 subunits) <=> glycerol teichoic acid (n=45), linked, glucose substituted + H+ + Undecaprenylphosphate in the cytosol. Teichoic acid (glucose substituted) export (EC 3.6.3.40), encoded by (EES76853.1 or EES78433.1) and EES76854.1.
- Prenol-45n teichoic acid + Peptidoglycan polymer (n-1 subunits) <=> glycerol teichoic acid (n=45), linked, unsubstituted + H+ + Undecaprenylphosphate in the cytosol. Teichoic acid (unsubstituted) export (EC 3.6.3.40), encoded by (EES76853.1 or EES78433.1) and EES76854.1.
- Prenol-45n teichoic acid-alanine substituted + Peptidoglycan polymer (n-1 subunits) <=> glycerol teichoic acid (n=45), linked, D-ala substituted + H+ + Undecaprenylphosphate in the cytosol. Teichoic acid (D-alanine substituted) export (EC 3.6.3.40), encoded by (EES76853.1 or EES78433.1) and EES76854.1.
- Undecaprenyl-diphospho-N-acetylmuramoyl--N-acetylglucosamine-L-ala-D-glu-meso-2-6-diaminopimeloyl-D-ala-D-ala + Peptidoglycan polymer (n-1 subunits) <=> Bactoprenyl diphosphate + Peptidoglycan polymer (n subunits) in the cytosol. Peptidoglycan subunit synthesis, encoded by EES76709.1.
- gly-asp-L + H2O <=> Glycine + L-Aspartate in the cytosol. aminopeptidase (EC 3.4.13.18), encoded by EES78644.1 or EES77556.1 or EES78676.1 or EES75978.1 or EES78644.1 or EES77556.1.
- Gly-Phe + H2O <=> L-Phenylalanine + Glycine in the cytosol. Gly-Phe aminopeptidase (EC 3.4.11.2), encoded by EES78644.1 or EES77556.1 or EES78676.1 or EES75978.1 or EES78644.1 or EES77556.1.
- L-alanylglycine + H2O <=> L-Alanine + Glycine in the cytosol. aminopeptidase (EC 3.4.13.18), encoded by EES78644.1 or EES77556.1 or EES78676.1 or EES75978.1 or EES78644.1 or EES77556.1.
- Gly-Tyr + H2O <=> L-Tyrosine + Glycine in the cytosol. Gly-Try aminopeptidase (EC 3.4.11.2), encoded by EES78644.1 or EES77556.1 or EES78676.1 or EES75978.1 or EES78644.1 or EES77556.1.
- Gly-Gln + H2O <=> Glycine + L-Glutamine in the cytosol. aminopeptidase (EC 3.4.13.18), encoded by EES78644.1 or EES77556.1 or EES78676.1 or EES75978.1 or EES78644.1 or EES77556.1.
- Gly-Cys + H2O <=> Glycine + L-Cysteine in the cytosol. Gly-Cys aminopeptidase (EC 3.4.11.2), encoded by EES78644.1 or EES77556.1 or EES78676.1 or EES75978.1 or EES78644.1 or EES77556.1.
- gly-glu-L + H2O <=> L-Glutamate + Glycine in the cytosol. methionyl aminopeptidase, encoded by EES78644.1 or EES77556.1 or EES78676.1 or EES75978.1 or EES78644.1 or EES77556.1.
- 10-Formyltetrahydrofolate + ATP + L-Glutamate => 10-Formyl-THF-L-glutamate + ADP + Phosphate + H+ in the cytosol. 10-Formyltetrahydrofolate:L-glutamate ligase (ADP-forming) (EC 6.3.2.12, 6.3.2.17), encoded by (EES75879.1 or EES75938.1) and (EES75879.1 or EES75938.1).
- ala-L-glu-L + H2O <=> L-Glutamate + L-Alanine in the cytosol. methionyl aminopeptidase, encoded by EES78644.1 or EES77556.1 or EES78676.1 or EES75978.1 or EES78644.1 or EES77556.1.
- ala-L-Thr-L + H2O <=> L-Threonine + L-Alanine in the cytosol. methionyl aminopeptidase, encoded by EES78644.1 or EES77556.1 or EES78676.1 or EES75978.1 or EES78644.1 or EES77556.1.
- Ala-Gln + H2O <=> L-Alanine + L-Glutamine in the cytosol. aminopeptidase (EC 3.4.13.18), encoded by EES78644.1 or EES77556.1 or EES78676.1 or EES75978.1 or EES78644.1 or EES77556.1.
- ala-L-asp-L + H2O <=> L-Alanine + L-Aspartate in the cytosol. aminopeptidase (EC 3.4.13.18), encoded by EES78644.1 or EES77556.1 or EES78676.1 or EES75978.1 or EES78644.1 or EES77556.1.
- Ala-His + H2O <=> L-Alanine + L-Histidine in the cytosol. aminopeptidase (EC 3.4.13.18), encoded by EES78644.1 or EES77556.1 or EES78676.1 or EES75978.1 or EES78644.1 or EES77556.1.
- met-L-ala-L + H2O + H+ <=> L-Alanine + L-Methionine in the cytosol. methionyl aminopeptidase, encoded by EES78644.1 or EES77556.1 or EES78676.1 or EES75978.1 or EES78644.1 or EES77556.1.
- ATP + L-Alanine + UDP-MurNAc => H2O + ADP + Phosphate + UDP-N-acetylmuramoyl-L-alanine in the cytosol. UDP-N-acetylmuramate-alanine ligase, no gene assigned.
- Gly-Met + H2O <=> Glycine + L-Methionine in the cytosol. aminopeptidase (EC 3.4.13.18), encoded by EES78644.1 or EES77556.1 or EES78676.1 or EES75978.1 or EES78644.1 or EES77556.1.
- Gly-Leu + H2O <=> Glycine + L-Leucine in the cytosol. Gly-Leu aminopeptidase (EC 3.4.11.2), encoded by EES78644.1 or EES77556.1 or EES78676.1 or EES75978.1 or EES78644.1 or EES77556.1.
- gly-asn-L + H2O <=> Glycine + L-Asparagine in the cytosol. methionyl aminopeptidase, encoded by EES78644.1 or EES77556.1 or EES78676.1 or EES75978.1 or EES78644.1 or EES77556.1.
- GTP + Sulfate + H2O + ATP => GDP + APS + Phosphate + PPi + H+ in the cytosol. Sulfate adenyltransferase, encoded by EES77337.1 and EES77338.2.
- 1-Acyl-sn-glycero-3-phosphoethanolamine hexadec-9-enoyl + H2O <=> Glycerophosphoethanolamine + hexadecenoate + H+ in the cytosol. Lysophospholipase L1 (2-acylglycerophosphoethanolamine, n-C16:1) (periplasm) (EC 3.1.1.5), encoded by EES78717.1 or EES77587.1 or EES77129.1.
- 2-Acyl-sn-glycero-3-phosphoethanolamine dodecanoyl + H2O <=> H+ + Glycerophosphoethanolamine + ddca in the cytosol. Lysophospholipase L2 (2-acylglycerophosphoethanolamine, n-C12:0) (EC 3.1.1.5), encoded by EES78717.1 or EES77587.1 or EES77129.1.
- L-2-Lysophosphatidylethanolamine + H2O <=> H+ + Glycerophosphoethanolamine + octadecenoate in the cytosol. Lysophospholipase L1 (2-acylglycerophosphoethanolamine, n-C18:1) (periplasm) (EC 3.1.1.5), encoded by EES78717.1 or EES77587.1 or EES77129.1.
- 2-Acyl-sn-glycero-3-phosphoethanolamine (n-C16:0) + H2O <=> Palmitate + H+ + Glycerophosphoethanolamine in the cytosol. Lysophospholipase L2 (2-acylglycerophosphoethanolamine, n-C16:0) (EC 3.1.1.5), encoded by EES78717.1 or EES77587.1 or EES77129.1.
- 1-hexadecanoyl-sn-glycerol 3-phosphate + H2O <=> 2 H+ + Glycerol-3-phosphate + Palmitate in the cytosol. Lysophospholipase L1 (2-acylglycerophosphotidate, n-C16:0) (periplasm) (EC 3.1.1.5), encoded by EES78717.1 or EES77587.1 or EES77129.1.
- Glycerol-3-phosphate + CDP-1,2-diisopentadecanoylglycerol <=> Diisopentadecanoylphosphatidylglycerophosphate + CMP in the cytosol. isopentadecanoyl-CDPdiacylglycerol:sn-glycerol-3-phosphate 3-phosphatidyltransferase (EC 2.7.8.5), encoded by EES77750.1.
- 2-dodecanoyl-sn-glycerol 3-phosphate + H2O <=> ddca + 2 H+ + Glycerol-3-phosphate in the cytosol. Lysophospholipase L2 (2-acylglycerophosphotidate, n-C12:0) (EC 3.1.1.5), encoded by EES78717.1 or EES77587.1 or EES77129.1.
- 1-dodecanoyl-sn-glycerol 3-phosphate + H2O <=> H+ + Glycerol-3-phosphate + ddca in the cytosol. Lysophospholipase L1 (2-acylglycerophosphotidate, n-C12:0) (periplasm) (EC 3.1.1.5), encoded by EES78717.1 or EES77587.1 or EES77129.1.
- 2-octadec-11-enoyl-sn-glycerol 3-phosphate + H2O <=> octadecenoate + 2 H+ + Glycerol-3-phosphate in the cytosol. Lysophospholipase L2 (2-acylglycerophosphotidate, n-C18:1) (EC 3.1.1.5), encoded by EES78717.1 or EES77587.1 or EES77129.1.
- 1-octadec-11-enoyl-sn-glycerol 3-phosphate + H2O <=> 2 H+ + Glycerol-3-phosphate + octadecenoate in the cytosol. Lysophospholipase L1 (2-acylglycerophosphotidate, n-C18:1) (periplasm) (EC 3.1.1.5), encoded by EES78717.1 or EES77587.1 or EES77129.1.
- Glycerol-3-phosphate + CDP-1,2-dianteisopentadecanoylglycerol <=> Dianteisopentadecanoylphosphatidylglycerophosphate + CMP in the cytosol. anteisopentadecanoyl-CDPdiacylglycerol:sn-glycerol-3-phosphate 3-phosphatidyltransferase (EC 2.7.8.5), encoded by EES77750.1.
- CDP-1,2-dihexadecanoylglycerol + Glycerol-3-phosphate <=> Phosphatidylglycerophosphate dihexadecanoyl + CMP in the cytosol. Phosphatidylglycerol synthase (n-C16:0) (EC 2.7.8.5), encoded by EES77750.1.
- CDP-1,2-dioctadec-11-enoylglycerol + Glycerol-3-phosphate <=> Phosphatidylglycerophosphate dioctadec-11-enoyl + CMP in the cytosol. Phosphatidylglycerol synthase (n-C18:1) (EC 2.7.8.5), encoded by EES77750.1.
- 2-octadecanoyl-sn-glycerol 3-phosphate + H2O <=> ocdca + 2 H+ + Glycerol-3-phosphate in the cytosol. Lysophospholipase L2 (2-acylglycerophosphotidate, n-C18:0) (EC 3.1.1.5), encoded by EES78717.1 or EES77587.1 or EES77129.1.
- 1-octadecanoyl-sn-glycerol 3-phosphate + H2O <=> H+ + Glycerol-3-phosphate + ocdca in the cytosol. Lysophospholipase L1 (2-acylglycerophosphotidate, n-C18:0) (periplasm) (EC 3.1.1.5), encoded by EES78717.1 or EES77587.1 or EES77129.1.
- Glycerol-3-phosphate + CDP-1,2-diisohexadecanoylglycerol <=> Diisohexadecanoylphosphatidylglycerophosphate + CMP in the cytosol. isohexadecanoyl-CDPdiacylglycerol:sn-glycerol-3-phosphate 3-phosphatidyltransferase (EC 2.7.8.5), encoded by EES77750.1.
- 2-hexadec-9-enoyl-sn-glycerol 3-phosphate + H2O <=> 2 H+ + Glycerol-3-phosphate + hexadecenoate in the cytosol. Lysophospholipase L2 (2-acylglycerophosphotidate, n-C16:1) (EC 3.1.1.5), encoded by EES78717.1 or EES77587.1 or EES77129.1.
- Glycerol-3-phosphate + Dodecanoyl-ACP => ACP + 1-dodecanoyl-sn-glycerol 3-phosphate in the cytosol. glycerol-3-phosphate acyltransferase (C12:0) (EC 2.3.1.15), encoded by EES78825.1 or EES77872.2 or EES76358.1.
- ATP + ACP + hexadecenoate => Hexadecenoyl-ACP + PPi + AMP + 2 H+ in the cytosol. acyl-[acyl-carrier-protein] synthetase  (n-C16:1) (EC 6.2.1.20), encoded by EES78825.1 or EES77872.2 or EES76358.1.
- ATP + ddca + ACP => PPi + AMP + H+ + Dodecanoyl-ACP in the cytosol. laurate-[acyl-carrier-protein] ligase (EC 6.2.1.20), encoded by EES78825.1 or EES77872.2 or EES76358.1.
- ATP + ACP + tetradecenoate => PPi + AMP + 2 H+ + Tetradecenoyl-ACP in the cytosol. acyl-[acyl-carrier-protein] synthetase  (n-C14:1) (EC 6.2.1.20), encoded by EES78825.1 or EES77872.2 or EES76358.1.
- Tetradecenoyl-ACP + 2 H+ + Glycerol-3-phosphate => ACP + 1-tetradec-7-enoyl-sn-glycerol 3-phosphate in the cytosol. glycerol-3-phosphate acyltransferase (C14:1) (EC 2.3.1.15), encoded by EES78825.1 or EES77872.2 or EES76358.1.
- 1-tetradec-7-enoyl-sn-glycerol 3-phosphate + H2O => tetradecenoate + 2 H+ + Glycerol-3-phosphate in the cytosol. Lysophospholipase L1 (2-acylglycerophosphotidate, n-C14:1) (periplasm) (EC 3.1.1.5), encoded by EES78717.1 or EES77587.1 or EES77129.1.
- Glycerol-3-phosphate + CDP-1,2-dioctadecanoylglycerol <=> Phosphatidylglycerophosphate dioctadecanoyl + CMP in the cytosol. Phosphatidylglycerol synthase (n-C18:0) (EC 2.7.8.5), encoded by EES77750.1.
- H2O + Phosphatidylglycerophosphate dioctadecanoyl => Phosphate + H+ + Phosphatidylglycerol dioctadecanoyl in the cytosol. phosphatidylglycerol phosphate phosphatase (n-C18:0) (EC 3.1.3.27), no gene assigned.
- 2 Phosphatidylglycerol dioctadecanoyl => Glycerol + Stearoylcardiolipin (B. subtilis) in the cytosol. stearoyl-cardiolipin synthase, no gene assigned.
- 2-hexadecanoyl-sn-glycerol 3-phosphate + H2O <=> 2 H+ + Glycerol-3-phosphate + Palmitate in the cytosol. Lysophospholipase L2 (2-acylglycerophosphotidate, n-C16:0) (EC 3.1.1.5), encoded by EES78717.1 or EES77587.1 or EES77129.1.
- Glycerol-3-phosphate + CDP-1,2-ditetradec-7-enoylglycerol <=> Phosphatidylglycerophosphate ditetradec-7-enoyl + CMP in the cytosol. Phosphatidylglycerol synthase (n-C14:1) (EC 2.7.8.5), encoded by EES77750.1.
- 2-tetradecanoyl-sn-glycerol 3-phosphate + H2O <=> 2 H+ + Glycerol-3-phosphate + Myristic acid in the cytosol. Lysophospholipase L2 (2-acylglycerophosphotidate, n-C14:0) (EC 3.1.1.5), encoded by EES78717.1 or EES77587.1 or EES77129.1.
- Glycerophosphoserine + H2O <=> L-Serine + H+ + Glycerol-3-phosphate in the cytosol. Glycerophosphodiester phosphodiesterase (Glycerophosphoserine) (EC 3.1.4.46), encoded by EES76715.2 or EES75508.2.
- CDP-1,2-diisohexadecanoylglycerol + L-Serine => Diisohexadecanoylphosphatidylserine + CMP + 2 H+ in the cytosol. isohexadecanoyl-CDPdiacylglycerol-serine O-phosphatidyltransferase (EC 2.7.8.8), encoded by EES75811.2.
- 2 H+ + Diisohexadecanoylphosphatidylserine => Diisohexadecanoylphosphatidylethanolamine + CO2 in the cytosol. isohexadecanoyl-phosphatidylserine decarboxylase (EC 4.1.1.65), encoded by EES75810.1.
- CDP-1,2-diisotetradecanoylglycerol + L-Serine => Diisotetradecanoylphosphatidylserine + CMP + 2 H+ in the cytosol. isotetradecanoyl-CDPdiacylglycerol-serine O-phosphatidyltransferase (EC 2.7.8.8), encoded by EES75811.2.
- 2 H+ + Diisotetradecanoylphosphatidylserine => Diisotetradecanoylphosphatidylethanolamine + CO2 in the cytosol. isotetradecanoyl-phosphatidylserine decarboxylase (EC 4.1.1.65), encoded by EES75810.1.
- CDP-1,2-ditetradecanoylglycerol + L-Serine => phosphatidylserine ditetradecanoyl + CMP + 2 H+ in the cytosol. Phosphatidylserine syntase (n-C14:0) (EC 2.7.8.8), encoded by EES75811.2.
- 2 H+ + phosphatidylserine ditetradecanoyl => phosphatidylethanolamine ditetradecanoyl + CO2 in the cytosol. Phosphatidylserine decarboxylase (n-C14:0) (EC 4.1.1.65), encoded by EES75810.1.
- CDP-1,2-dihexadec-9-enoylglycerol + L-Serine => phosphatidylserine dihexadec-9-enoyl + CMP + 2 H+ in the cytosol. Phosphatidylserine syntase (n-C16:1) (EC 2.7.8.8), encoded by EES75811.2.
- 2 H+ + phosphatidylserine dihexadec-9-enoyl => phosphatidylethanolamine dihexadec-9enoyl + CO2 in the cytosol. Phosphatidylserine decarboxylase (n-C16:1) (EC 4.1.1.65), encoded by EES75810.1.
- CDP-1,2-dianteisopentadecanoylglycerol + L-Serine => Dianteisopentadecanoylphosphatidylserine + CMP + 2 H+ in the cytosol. anteisopentadecanoyl-CDPdiacylglycerol-serine O-phosphatidyltransferase (EC 2.7.8.8), encoded by EES75811.2.
- 2 H+ + Dianteisopentadecanoylphosphatidylserine => Dianteisopentadecanoylphosphatidylethanolamine + CO2 in the cytosol. anteisopentadecanoyl-phosphatidylserine decarboxylase (EC 4.1.1.65), encoded by EES75810.1.
- CDP-1,2-dianteisoheptadecanoylglycerol + L-Serine => Dianteisoheptadecanoylphosphatidylserine + CMP + 2 H+ in the cytosol. anteisoheptadecanoyl-CDPdiacylglycerol-serine O-phosphatidyltransferase (EC 2.7.8.8), encoded by EES75811.2.
- 2 H+ + Dianteisoheptadecanoylphosphatidylserine => Dianteisoheptadecanoylphosphatidylethanolamine + CO2 in the cytosol. anteisoheptadecanoyl-phosphatidylserine decarboxylase (EC 4.1.1.65), encoded by EES75810.1.
- L-Serine + CDP-1,2-dioctadecanoylglycerol => CMP + 2 H+ + phosphatidylserine dioctadecanoyl in the cytosol. Phosphatidylserine syntase (n-C18:0) (EC 2.7.8.8), encoded by EES75811.2.
- phosphatidylserine dioctadecanoyl + 2 H+ => phosphatidylethanolamine dioctadecanoyl + CO2 in the cytosol. Phosphatidylserine decarboxylase (n-C18:0) (EC 4.1.1.65), encoded by EES75810.1.
- L-Serine + CDP-1,2-didodecanoylglycerol => CMP + 2 H+ + phosphatidylserine didodecanoyl in the cytosol. Phosphatidylserine syntase (n-C12:0) (EC 2.7.8.8), encoded by EES75811.2.
- phosphatidylserine didodecanoyl + 2 H+ => phosphatidylethanolamine didodecanoyl + CO2 in the cytosol. Phosphatidylserine decarboxylase (n-C12:0) (EC 4.1.1.65), encoded by EES75810.1.
- L-Serine + CDP-1,2-diisopentadecanoylglycerol => CMP + 2 H+ + Diisopentadecanoylphosphatidylserine in the cytosol. isopentadecanoyl-CDPdiacylglycerol-serine O-phosphatidyltransferase (EC 2.7.8.8), encoded by EES75811.2.
- Diisopentadecanoylphosphatidylserine + 2 H+ => Diisopentadecanoylphosphatidylethanolamine + CO2 in the cytosol. isopentadecanoyl-phosphatidylserine decarboxylase (EC 4.1.1.65), encoded by EES75810.1.
- CDP-1,2-diisoheptadecanoylglycerol + L-Serine => Diisoheptadecanoylphosphatidylserine + CMP + 2 H+ in the cytosol. isoheptadecanoyl-CDPdiacylglycerol-serine O-phosphatidyltransferase (EC 2.7.8.8), encoded by EES75811.2.
- 2 H+ + Diisoheptadecanoylphosphatidylserine => Diisoheptadecanoylphosphatidylethanolamine + CO2 in the cytosol. isoheptadecanoyl-phosphatidylserine decarboxylase (EC 4.1.1.65), encoded by EES75810.1.
- L-Serine + CDP-1,2-dioctadec-11-enoylglycerol => phosphatidylserine dioctadec-11-enoyl + CMP + 2 H+ in the cytosol. Phosphatidylserine syntase (n-C18:1) (EC 2.7.8.8), encoded by EES75811.2.
- 2 H+ + phosphatidylserine dioctadec-11-enoyl => phosphatidylethanolamine dioctadec-11-enoyl + CO2 in the cytosol. Phosphatidylserine decarboxylase (n-C18:1) (EC 4.1.1.65), encoded by EES75810.1.
- L-Serine + CDP-1,2-ditetradec-7-enoylglycerol => CMP + 2 H+ + phosphatidylserine ditetradec-7-enoyl in the cytosol. Phosphatidylserine syntase (n-C14:1) (EC 2.7.8.8), encoded by EES75811.2.
- phosphatidylserine ditetradec-7-enoyl + 2 H+ => phosphatidylethanolamine ditetradec-7-enoyl + CO2 in the cytosol. Phosphatidylserine decarboxylase (n-C14:1) (EC 4.1.1.65), encoded by EES75810.1.
- L-Serine + CDP-1,2-dihexadecanoylglycerol => CMP + 2 H+ + phosphatidylserine dihexadecanoyl in the cytosol. Phosphatidylserine syntase (n-C16:0) (EC 2.7.8.8), encoded by EES75811.2.
- phosphatidylserine dihexadecanoyl + 2 H+ => phosphatidylethanolamine dihexadecanoyl + CO2 in the cytosol. Phosphatidylserine decarboxylase (n-C16:0) (EC 4.1.1.65), encoded by EES75810.1.
- Glycerol-3-phosphate + CDP-1,2-dianteisoheptadecanoylglycerol <=> Dianteisoheptadecanoylphosphatidylglycerophosphate + CMP in the cytosol. anteisoheptadecanoyl-CDPdiacylglycerol:sn-glycerol-3-phosphate 3-phosphatidyltransferase (EC 2.7.8.5), encoded by EES77750.1.
- Glycerol-3-phosphate + CDP-1,2-ditetradecanoylglycerol <=> Phosphatidylglycerophosphate ditetradecanoyl + CMP in the cytosol. Phosphatidylglycerol synthase (n-C14:0) (EC 2.7.8.5), encoded by EES77750.1.
- Glycerol-3-phosphate + CDP-1,2-diisoheptadecanoylglycerol <=> Diisoheptadecanoylphosphatidylglycerophosphate + CMP in the cytosol. isoheptadecanoyl-CDPdiacylglycerol:sn-glycerol-3-phosphate 3-phosphatidyltransferase (EC 2.7.8.5), encoded by EES77750.1.
- Palmitoyl-ACP + 2 H+ + Glycerol-3-phosphate => ACP + 1-hexadecanoyl-sn-glycerol 3-phosphate in the cytosol. glycerol-3-phosphate acyltransferase (C16:0) (EC 2.3.1.15), encoded by EES78825.1 or EES77872.2 or EES76358.1.
- 1-hexadec-9-enoyl-sn-glycerol 3-phosphate + H2O <=> 2 H+ + Glycerol-3-phosphate + hexadecenoate in the cytosol. Lysophospholipase L1 (2-acylglycerophosphotidate, n-C16:1) (periplasm) (EC 3.1.1.5), encoded by EES78717.1 or EES77587.1 or EES77129.1.
- Glycerol-3-phosphate + CDP-1,2-diisotetradecanoylglycerol <=> Diisotetradecanoylphosphatidylglycerophosphate + CMP in the cytosol. isotetradecanoyl-CDPdiacylglycerol:sn-glycerol-3-phosphate 3-phosphatidyltransferase (EC 2.7.8.5), encoded by EES77750.1.
- H2O + 1-tetradecanoyl-sn-glycerol 3-phosphate <=> H+ + Glycerol-3-phosphate + Myristic acid in the cytosol. Lysophospholipase L1 (2-acylglycerophosphotidate, n-C14:0) (periplasm) (EC 3.1.1.5), encoded by EES78717.1 or EES77587.1 or EES77129.1.
- Glycerol-3-phosphate + CDP-1,2-didodecanoylglycerol <=> Phosphatidylglycerophosphate didodecanoyl + CMP in the cytosol. Phosphatidylglycerol synthase (n-C12:0) (EC 2.7.8.5), encoded by EES77750.1.
- Glycerol-3-phosphate + CDP-1,2-dihexadec-9-enoylglycerol <=> Phosphatidylglycerophosphate dihexadec-9-enoyl + CMP in the cytosol. Phosphatidylglycerol synthase (n-C16:1) (EC 2.7.8.5), encoded by EES77750.1.
- 2-Acyl-sn-glycero-3-phosphoethanolamine tetradecanoyl + H2O <=> Myristic acid + H+ + Glycerophosphoethanolamine in the cytosol. Lysophospholipase L2 (2-acylglycerophosphoethanolamine, n-C14:0) (EC 3.1.1.5), encoded by EES78717.1 or EES77587.1 or EES77129.1.
- 2-Acyl-sn-glycero-3-phosphoethanolamine octadec-11-enoyl + H2O <=> H+ + Glycerophosphoethanolamine + octadecenoate in the cytosol. Lysophospholipase L2 (2-acylglycerophosphoethanolamine, n-C18:1) (EC 3.1.1.5), encoded by EES78717.1 or EES77587.1 or EES77129.1.
- 2-Acyl-sn-glycero-3-phosphoethanolamine (n-C18:0) + H2O <=> H+ + Glycerophosphoethanolamine + ocdca in the cytosol. Lysophospholipase L2 (2-acylglycerophosphoethanolamine, n-C18:0) (EC 3.1.1.5), encoded by EES78717.1 or EES77587.1 or EES77129.1.
- 1-Acyl-sn-glycero-3-phosphoethanolamine tetradecanoyl + H2O <=> H+ + Glycerophosphoethanolamine + Myristic acid in the cytosol. Lysophospholipase L1 (2-acylglycerophosphoethanolamine, n-C14:0) (periplasm) (EC 3.1.1.5), encoded by EES78717.1 or EES77587.1 or EES77129.1.
- 1-Acyl-sn-glycero-3-phosphoethanolamine dodecanoyl + H2O <=> H+ + Glycerophosphoethanolamine + ddca in the cytosol. Lysophospholipase L1 (2-acylglycerophosphoethanolamine, n-C12:0) (periplasm) (EC 3.1.1.5), encoded by EES78717.1 or EES77587.1 or EES77129.1.
- 1-Acyl-sn-glycero-3-phosphoethanolamine hexadecanoyl + H2O <=> H+ + Palmitate + Glycerophosphoethanolamine in the cytosol. Lysophospholipase L1 (2-acylglycerophosphoethanolamine, n-C16:0) (periplasm) (EC 3.1.1.5), encoded by EES78717.1 or EES77587.1 or EES77129.1.
- 1-Acyl-sn-glycero-3-phosphoglycerol hexadecanoyl + H2O <=> H+ + Palmitate + Glycerophosphoglycerol in the cytosol. Lysophospholipase L1 (2-acylglycerophosphoglycerol, n-C16:0) (periplasm) (EC 3.1.1.5), encoded by EES78717.1 or EES77587.1 or EES77129.1.
- 2-Acyl-sn-glycero-3-phosphoglycerol hexadecanoyl + H2O <=> H+ + Palmitate + Glycerophosphoglycerol in the cytosol. Lysophospholipase L2 (2-acylglycerophosphoglycerol, n-C16:0) (EC 3.1.1.5), encoded by EES78717.1 or EES77587.1 or EES77129.1.
- Glycerophosphoglycerol + H2O => Glycerol + H+ + Glycerol-3-phosphate in the cytosol. Glycerophosphodiester phosphodiesterase (Glycerophosphoglycerol) (EC 3.1.4.46), encoded by EES76715.2 or EES75508.2.
- 1-Acyl-sn-glycero-3-phosphoglycerol hexadec-9-enoyl + H2O <=> H+ + Glycerophosphoglycerol + hexadecenoate in the cytosol. Lysophospholipase L1 (2-acylglycerophosphoglycerol, n-C16:1) (periplasm) (EC 3.1.1.5), encoded by EES78717.1 or EES77587.1 or EES77129.1.
- 2-Acyl-sn-glycero-3-phosphoglycerol dodecanoyl + H2O <=> H+ + ddca + Glycerophosphoglycerol in the cytosol. Lysophospholipase L2 (2-acylglycerophosphoglycerol, n-C12:0) (EC 3.1.1.5), encoded by EES78717.1 or EES77587.1 or EES77129.1.
- 1-Acyl-sn-glycero-3-phosphoglycerol dodecanoyl + H2O <=> H+ + ddca + Glycerophosphoglycerol in the cytosol. Lysophospholipase L1 (2-acylglycerophosphoglycerol, n-C12:0) (periplasm) (EC 3.1.1.5), encoded by EES78717.1 or EES77587.1 or EES77129.1.
- 1-Acyl-sn-glycero-3-phosphoglycerol octadecanoyl + H2O <=> H+ + ocdca + Glycerophosphoglycerol in the cytosol. Lysophospholipase L1 (2-acylglycerophosphoglycerol, n-C18:0) (periplasm) (EC 3.1.1.5), encoded by EES78717.1 or EES77587.1 or EES77129.1.
- 2-Acyl-sn-glycero-3-phosphoglycerol octadecanoyl + H2O <=> H+ + ocdca + Glycerophosphoglycerol in the cytosol. Lysophospholipase L2 (2-acylglycerophosphoglycerol, n-C18:0) (EC 3.1.1.5), encoded by EES78717.1 or EES77587.1 or EES77129.1.
- 1-Acyl-sn-glycero-3-phosphoglycerol tetradec-7-enoyl + H2O <=> H+ + Glycerophosphoglycerol + tetradecenoate in the cytosol. Lysophospholipase L1 (2-acylglycerophosphoglycerol, n-C14:1) (periplasm) (EC 3.1.1.5), encoded by EES78717.1 or EES77587.1 or EES77129.1.
- 2-Acyl-sn-glycero-3-phosphoglycerol tetradecanoyl + H2O <=> H+ + Glycerophosphoglycerol + Myristic acid in the cytosol. Lysophospholipase L2 (2-acylglycerophosphoglycerol, n-C14:0) (EC 3.1.1.5), encoded by EES78717.1 or EES77587.1 or EES77129.1.
- 2-Acyl-sn-glycero-3-phosphoglycerol octadec-11-enoyl + H2O <=> H+ + Glycerophosphoglycerol + octadecenoate in the cytosol. Lysophospholipase L2 (2-acylglycerophosphoglycerol, n-C18:1) (EC 3.1.1.5), encoded by EES78717.1 or EES77587.1 or EES77129.1.
- 1-Acyl-sn-glycero-3-phosphoglycerol tetradecanoyl + H2O <=> H+ + Glycerophosphoglycerol + Myristic acid in the cytosol. Lysophospholipase L1 (2-acylglycerophosphoglycerol, n-C14:0) (periplasm) (EC 3.1.1.5), encoded by EES78717.1 or EES77587.1 or EES77129.1.
- 1-Acyl-sn-glycero-3-phosphoglycerol octadec-11-enoyl + H2O <=> H+ + Glycerophosphoglycerol + octadecenoate in the cytosol. Lysophospholipase L1 (2-acylglycerophosphoglycerol, n-C18:1) (periplasm) (EC 3.1.1.5), encoded by EES78717.1 or EES77587.1 or EES77129.1.
- 2-Acyl-sn-glycero-3-phosphoglycerol hexadec-9-enoyl + H2O <=> H+ + Glycerophosphoglycerol + hexadecenoate in the cytosol. Lysophospholipase L2 (2-acylglycerophosphoglycerol, n-C16:1) (EC 3.1.1.5), encoded by EES78717.1 or EES77587.1 or EES77129.1.
- ATP + CoA + hexadecenoate => Hexadecenoyl-CoA + PPi + AMP in the cytosol. fatty-acid--CoA ligase (hexadecenoate), peroxisomal, encoded by EES76357.1 or EES75419.2.
- 2-Acyl-sn-glycero-3-phosphoethanolamine hexadec-9-enoyl + H2O <=> H+ + Glycerophosphoethanolamine + hexadecenoate in the cytosol. Lysophospholipase L2 (2-acylglycerophosphoethanolamine, n-C16:1) (EC 3.1.1.5), encoded by EES78717.1 or EES77587.1 or EES77129.1.
- 1-Acyl-sn-glycero-3-phosphoethanolamine tetradec-7-enoyl + H2O <=> H+ + Glycerophosphoethanolamine + tetradecenoate in the cytosol. Lysophospholipase L1 (2-acylglycerophosphoethanolamine, n-C14:1) (periplasm) (EC 3.1.1.5), encoded by EES78717.1 or EES77587.1 or EES77129.1.